One subsystem of Path2Models BMID000000141183, a genome-scale metabolic model of Francisella sp. (strain TX077308): 1 reaction and 3 genes.
The model assigns no subsystems; reactions are grouped by the KEGG pathway of their KEGG reaction, so a group may be only a fragment of its pathway. Arrows are two-way because the pipeline did not curate directions.

reaction | equation | compartment | EC | gene rule | PMID
(1S,2R)-1-C-(indol-3-yl)glycerol 3-phosphate D-glyceraldehyde-3-phosphate-lyase | indole + D-glyceraldehyde 3-phosphate <=> (1S,2R)-1-C-(indol-3-yl)glycerol 3-phosphate(2-) | intracellular | 4.1.2.8, 4.2.1.20 | F7308_1923 or MetaCyc_GHZ6_1965_MONOMER or MetaCyc_GHZ6_1966_MONOMER | -

Genes: F7308_1923, MetaCyc_GHZ6_1965_MONOMER, MetaCyc_GHZ6_1966_MONOMER

Subsystem: Benzoxazinoid biosynthesis